One subsystem of Path2Models BMID000000140688, a genome-scale metabolic model of Thermococcus barophilus (strain DSM 11836 / MP): 3 reactions and 2 genes.
The model assigns no subsystems; reactions are grouped by the KEGG pathway of their KEGG reaction, so a group may be only a fragment of its pathway. Arrows are two-way because the pipeline did not curate directions.

- H(+) + H2O + 2-phenylacetamide <-> H(+) + NH4(+) + phenylacetate in the intracellular. 2-phenylacetamide amidohydrolase (EC 3.5.1.4), encoded by TERMP_RS00145 [TERMP_00030].
- H2O + acrylamide <-> acrylate + NH4(+) in the intracellular. R05551 (EC 3.5.1.4, 3.5.1.49), encoded by TERMP_RS00145 [TERMP_00030].
- H2O + 4-fumarylacetoacetate(2-) <-> H(+) + acetoacetate + fumarate(2-) in the intracellular. 4-fumarylacetoacetate fumarylhydrolase (EC 3.7.1.2), encoded by MetaCyc_GH3I_1928_MONOMER.

Subsystem: Styrene degradation